lane122s000533_bin.10.p (franciscozorrilla/soil_auxo): Glycine and Serine Metabolism
Organism: an organism or community that the file does not name
7 reactions and 5 genes.
The model file names no subsystems; reactions are grouped by the subsystem or pathway that their identifiers have in BiGG, VMH, KEGG or MetaCyc, so a group may be only a fragment of its pathway.

1. D-serine dehydrogenase (DSERDHr)
   NADP+ + D-Serine ⇌ 2-Aminomalonate semialdehyde + H+ + NADPH  (cytosol)
   Genes: NODE_2_length_928667_cov_181_761190_286

2. L-serine dehydrogenase (LSERDHr), EC 1.1.1.276
   NADP+ + L-Serine ⇌ 2-Aminomalonate semialdehyde + H+ + NADPH  (cytosol)
   Genes: NODE_2_length_928667_cov_181_761190_286

3. Glycerate kinase (GLYCK2), EC 2.7.1.165, 2.7.1.31
   ATP + (R)-Glycerate → D-Glycerate 2-phosphate + ADP + H+  (cytosol)
   Genes: NODE_2_length_928667_cov_181_761190_638

4. Phosphoglycerate dehydrogenase (PGCD), EC 1.1.1.95
   3-Phospho-D-glycerate + NAD+ → 3-Phosphohydroxypyruvate + H+ + NADH  (cytosol)
   Genes: NODE_7_length_113507_cov_229_418593_101

5. Phosphoserine transaminase (PSERT), EC 2.6.1.52
   3-Phosphohydroxypyruvate + L-Glutamate → 2-Oxoglutarate + O-Phospho-L-serine  (cytosol)

6. Sarcosine oxidase (SARCOX), EC 1.5.3.1
   H2O + O2 + Sarcosine → Formaldehyde + Glycine + Hydrogen peroxide  (cytosol)
   Genes: NODE_4_length_253339_cov_218_784741_144

7. L-serine deaminase (SERD_L), EC 4.3.1.15, 4.3.1.17, 4.3.1.19
   L-Serine → Ammonium + Pyruvate  (cytosol)
   Genes: NODE_1_length_1213536_cov_153_180221_90